Porphyrin and chlorophyll metabolism in Shewanella sp.
Subsystem of Shewanella_sp__NWS_MAG_00001__testmultiplegenomes_RAST_fbamodel_SEED_model (TheMEMOLab/SalmonMicrobialGenomeAtlas_SMGA), a genome-scale metabolic model of Shewanella sp.. It holds 24 reactions and 18 genes.
The model file names no subsystems; reactions are grouped by the subsystem or pathway that their identifiers have in BiGG, VMH, KEGG or MetaCyc, so a group may be only a fragment of its pathway.

reaction | equation | compartment | EC | gene rule | PMID
protoheme ferro lyase protoporphyrin forming | Protoporphyrin + Fe2+ <=> Heme + 2 H+ | cytosol_0 | 4.99.1.1 | Shewanella_sp._NWS_MAG_00001__testmultiplegenomes.RAST.CDS.1101 | -
protoheme IX farnesyltransferase | H2O + Heme + Farnesyldiphosphate => PPi + H+ + hemeO | cytosol_0 | 2.5.1.- | Shewanella_sp._NWS_MAG_00001__testmultiplegenomes.RAST.CDS.2394 | -
Uroporphyrinogen I carboxy-lyase | 4 H+ + UroporphyrinogenI => 4 CO2 + CoproporphyrinogenI | cytosol_0 | 4.1.1.37 | Shewanella_sp._NWS_MAG_00001__testmultiplegenomes.RAST.CDS.1373 | -
ATP:cob(I)yrinic acid-a,c-diamide Cobeta-adenosyltransferase | ATP + H+ + Cob(I)yrinate diamide => Triphosphate + Adenosyl cobyrinate diamide | cytosol_0 | 2.5.1.17 | Shewanella_sp._NWS_MAG_00001__testmultiplegenomes.RAST.CDS.1344 or (Shewanella_sp._NWS_MAG_00001__testmultiplegenomes.RAST.CDS.1349 or Shewanella_sp._NWS_MAG_00001__testmultiplegenomes.RAST.CDS.958) | -
adenosylcobyric acid synthase (glutamine-hydrolysing) | 4 H2O + 4 ATP + 4 L-Glutamine + Adenosyl cobyrinate diamide => 4 ADP + 4 Phosphate + 4 L-Glutamate + 4 H+ + Adenosylcobyric acid | cytosol_0 | 6.3.5.10 | Shewanella_sp._NWS_MAG_00001__testmultiplegenomes.RAST.CDS.959 | -
5 aminolevulinate hydro lyase adding 5 aminolevulinate and cyclizing porphobilinogen forming | 2 5-Aminolevulinate => 2 H2O + H+ + Porphobilinogen | cytosol_0 | 4.2.1.24 | Shewanella_sp._NWS_MAG_00001__testmultiplegenomes.RAST.CDS.264 | -
porphobilinogen 4 2 carboxyethyl 3 carboxymethylpyrrol 2 ylmethyltransferase hydrolysing | 4 Porphobilinogen + H2O => 4 NH3 + Hydroxymethylbilane | cytosol_0 | 2.5.1.61, 4.3.1.8 | unknown gene | -
Hydroxymethylbilane hydro-lyase(cyclizing) | Hydroxymethylbilane => H2O + UroporphyrinogenIII | cytosol_0 | 4.2.1.75 | unknown gene | -
Uroporphyrinogen-III carboxy-lyase | 4 H+ + UroporphyrinogenIII => 4 CO2 + CoproporphyrinogenIII | cytosol_0 | 4.1.1.37 | Shewanella_sp._NWS_MAG_00001__testmultiplegenomes.RAST.CDS.1373 | -
coproporphyrinogen III S adenosyl L methionine oxidoreductasedecarboxylating | 2 S-Adenosyl-L-methionine + CoproporphyrinogenIII => 2 CO2 + 2 L-Methionine + ProtoporphyrinogenIX + 2 5'-Deoxyadenosine | cytosol_0 | 1.3.98.3, 1.3.99.22 | Shewanella_sp._NWS_MAG_00001__testmultiplegenomes.RAST.CDS.855 | -
Coproporphyrinogen:oxygen oxidoreductase(decarboxylating) | O2 + 2 H+ + CoproporphyrinogenIII => 2 H2O + 2 CO2 + ProtoporphyrinogenIX | cytosol_0 | 1.3.3.3 | Shewanella_sp._NWS_MAG_00001__testmultiplegenomes.RAST.CDS.2139 | -
(S)-4-Amino-5-oxopentanoate 4,5-aminomutase | 5-Aminolevulinate <=> L-Glutamate1-semialdehyde | cytosol_0 | 5.4.3.8 | Shewanella_sp._NWS_MAG_00001__testmultiplegenomes.RAST.CDS.1976 | -
cobIalamin NAD plus oxidoreductase | NAD + H+ + 2 Cbl <=> NADH + 2 Vitamin B12r | cytosol_0 | 1.16.1.4 | Shewanella_sp._NWS_MAG_00001__testmultiplegenomes.RAST.CDS.1332 | -
ATP:cobinamide Cobeta-adenosyltransferase | ATP + H+ + Cobinamide => Triphosphate + Adenosyl cobinamide | cytosol_0 | 2.5.1.17 | Shewanella_sp._NWS_MAG_00001__testmultiplegenomes.RAST.CDS.1344 or (Shewanella_sp._NWS_MAG_00001__testmultiplegenomes.RAST.CDS.958 or Shewanella_sp._NWS_MAG_00001__testmultiplegenomes.RAST.CDS.1349) or Shewanella_sp._NWS_MAG_00001__testmultiplegenomes.RAST.CDS.1344 | -
Adenosyl cobinamide kinase | ATP + Adenosyl cobinamide => ADP + H+ + Adenosyl cobinamide phosphate | cytosol_0 | 2.7.1.156 | Shewanella_sp._NWS_MAG_00001__testmultiplegenomes.RAST.CDS.446 | -
Adenosyl cobinamide phosphate guanyltransferase | GTP + Adenosyl cobinamide phosphate => PPi + H+ + Adenosylcobinamide-GDP | cytosol_0 | 2.7.7.62 | Shewanella_sp._NWS_MAG_00001__testmultiplegenomes.RAST.CDS.446 | -
Adenosylcobalamin 5'-phosphate synthase | alpha-Ribazole + Adenosylcobinamide-GDP <=> H+ + GMP + Calomide | cytosol_0 | 2.7.8.26 | Shewanella_sp._NWS_MAG_00001__testmultiplegenomes.RAST.CDS.447 | -
rxn04413 | GTP + Adenosyl cobinamide => GDP + H+ + Adenosyl cobinamide phosphate | cytosol_0 | 2.7.1.156 | Shewanella_sp._NWS_MAG_00001__testmultiplegenomes.RAST.CDS.446 | -
ATP:cob(I)alamin Co-beta-adenosyltransferase | ATP + Cbl => Calomide + Triphosphate | cytosol_0 | 2.5.1.17 | Shewanella_sp._NWS_MAG_00001__testmultiplegenomes.RAST.CDS.1344 or (Shewanella_sp._NWS_MAG_00001__testmultiplegenomes.RAST.CDS.1349 or Shewanella_sp._NWS_MAG_00001__testmultiplegenomes.RAST.CDS.958) | -
Fe(II):oxygen oxidoreductase | O2 + 4 H+ + 4 Fe2+ => 2 H2O + 4 fe3 | cytosol_0 | 1.16.3.1 | Shewanella_sp._NWS_MAG_00001__testmultiplegenomes.RAST.CDS.257 or Shewanella_sp._NWS_MAG_00001__testmultiplegenomes.RAST.CDS.258 | -
Nicotinate nucleotide dimethylbenzimidazole phospho D ribosyltransferase | Nicotinate ribonucleotide + Dimethylbenzimidazole <=> H+ + Niacin + alpha-Ribazole 5'-phosphate | cytosol_0 | 2.4.2.21 | Shewanella_sp._NWS_MAG_00001__testmultiplegenomes.RAST.CDS.448 | -
alpha-ribazole 5-phosphate phosphatase | H2O + alpha-Ribazole 5'-phosphate => Phosphate + alpha-Ribazole | cytosol_0 | 3.1.3.73 | Shewanella_sp._NWS_MAG_00001__testmultiplegenomes.RAST.CDS.1661 | -
S-Adenosyl-L-methionine:uroporphyrin-III C-methyltransferase | Precorrin 2 + NAD => 2 H+ + Sirohydrochlorin + NADH | cytosol_0 | 1.3.1.76 | unknown gene | -
S-Adenosyl-L-methionine:uroporphyrin-III C-methyltransferase | Sirohydrochlorin + Fe2+ => Siroheme + 2 H+ | cytosol_0 | 4.99.1.4 | unknown gene | -